682147.3 (emmamglass/bacterialvaginosis_interactions): Tyrosine metabolism
Organism: Gardnerella vaginalis AMD
5 reactions and 4 genes.
The model file names no subsystems; reactions are grouped by the subsystem or pathway that their identifiers have in BiGG, VMH, KEGG or MetaCyc, so a group may be only a fragment of its pathway.
The model names genes by KEGG entries, such as tee:Tel_09965. These are probably homologs, not this organism's own genes.

reaction | equation | compartment | EC | gene rule | PMID
3-(4-Hydroxyphenyl)pyruvate keto-enol-isomerase | p-hydroxyphenylpyruvate => 4-Hydroxy-enol-phenylpyruvate | cytosol | 5.3.2.1 | tee:Tel_09965 | -
3,4-Dihydroxyphenylglycolaldehyde Reductase | 3,4-Dihydroxymandelaldehyde + NADH + H+ <=> 3,4-Dihydroxyphenylethyleneglycol + NAD | cytosol | 1.1.1.1 | gva:HMPREF0424_0254 | -
3,4-Dihydroxy-L-Phenylalanine:Oxygen 4,5-Oxidoreductase (Recyclizing) | L-Dopa + O2 => 4-(L-Alanin-3-yl)-2-hydroxy-cis,cis-muconate 6-semialdehyde + H+ | cytosol | 1.13.11.-, 1.13.11.29 | mtv:RVBD_0781 | -
5-Oxopent-3-ene-1,2,5-tricarboxylate carboxy-lyase | 5-Carboxy-2-oxohept-3-enedioate + H+ => 2-Hydroxyhepta-2,4-dienedioate + CO2 | cytosol | 4.1.1.68 | aad:TC41_0457 | -
rxn02885 | 2-Oxohept-3-enedioate <=> 2-Hydroxyhepta-2,4-dienedioate | cytosol | 5.3.2.M1, 5.3.3.- | aad:TC41_0457 | -